Intracellular demand in an organism or community that the file does not name
Subsystem of TannulataAnkara (maureencarey/paradigm), a genome-scale metabolic model of an organism or community that the file does not name. It holds 1 reaction.
The model file names no subsystems; reactions are grouped by the subsystem or pathway that their identifiers have in BiGG, VMH, KEGG or MetaCyc, so a group may be only a fragment of its pathway.

Boundary reactions, cytosol, leaves the system: biomass.